A KEGG organism pathway
Organism: Mariprofundus ferrinatatus (Prokaryotes > Bacteria > other Pseudomonadota > Mariprofundus)
Derived from the reference map by orthology, which does not show that the pathway is active here.

[Reaction sequence 1 (genes listed for only part of it)]
(1) CO2 + D-Ribulose 1,5-bisphosphate => 3-Phospho-D-glycerate. D-Ribulose 1,5-bisphosphate + CO2 + H2O <=> 2 3-Phospho-D-glycerate (R00024, EC 4.1.1.39). Catalysed by ribulose-bisphosphate carboxylase large chain: Ga0123462_0891.
(2) 3-Phospho-D-glycerate <=> 3-Phospho-D-glyceroyl phosphate. ATP + 3-Phospho-D-glycerate <=> ADP + 3-Phospho-D-glyceroyl phosphate (R01512, EC 2.7.2.3). Catalysed by phosphoglycerate kinase: Ga0123462_0767.
(3) 3-Phospho-D-glyceroyl phosphate <=> D-Glyceraldehyde 3-phosphate. D-Glyceraldehyde 3-phosphate + Orthophosphate + NAD+ <=> 3-Phospho-D-glyceroyl phosphate + NADH + H+ (R01061, EC 1.2.1.12). Catalysed by glyceraldehyde 3-phosphate dehydrogenase (phosphorylating): Ga0123462_0768.
(4) D-Glyceraldehyde 3-phosphate <=> Glycerone phosphate (R01015, EC 5.3.1.1). Catalysed by triosephosphate isomerase (TIM): Ga0123462_0019.
(5) D-Glyceraldehyde 3-phosphate + Glycerone phosphate <=> D-Fructose 1,6-bisphosphate. D-Fructose 1,6-bisphosphate <=> Glycerone phosphate + D-Glyceraldehyde 3-phosphate (R01068, EC 4.1.2.13). Catalysed by fructose-bisphosphate aldolase, class II: Ga0123462_0765.
(6) D-Fructose 1,6-bisphosphate => D-Fructose 6-phosphate. D-Fructose 1,6-bisphosphate + H2O <=> D-Fructose 6-phosphate + Orthophosphate (R00762, EC 3.1.3.11). Catalysed by fructose-1,6-bisphosphatase II: Ga0123462_0770; fructose-1,6-bisphosphatase I: Ga0123462_1832.
(7) D-Fructose 6-phosphate + D-Glyceraldehyde 3-phosphate <=> D-Erythrose 4-phosphate + D-Xylulose 5-phosphate (R01067, EC 2.2.1.1). Catalysed by transketolase: Ga0123462_0769.
(8) D-Erythrose 4-phosphate + Glycerone phosphate => Sedoheptulose 1,7-bisphosphate. Sedoheptulose 1,7-bisphosphate <=> Glycerone phosphate + D-Erythrose 4-phosphate (R01829, EC 4.1.2.13). Catalysed by fructose-bisphosphate aldolase, class II: Ga0123462_0765.
(9) From the product of step 7: D-Erythrose 4-phosphate + D-Fructose 6-phosphate <=> Sedoheptulose 7-phosphate + D-Glyceraldehyde 3-phosphate. Sedoheptulose 7-phosphate + D-Glyceraldehyde 3-phosphate <=> D-Erythrose 4-phosphate + D-Fructose 6-phosphate (R08575, EC 2.2.1.2). Catalysed by transaldolase: Ga0123462_2152.
(10) From the product of step 8: Sedoheptulose 1,7-bisphosphate => Sedoheptulose 7-phosphate. Reaction R01845. No gene is listed for this step.
(11) Sedoheptulose 7-phosphate + D-Glyceraldehyde 3-phosphate <=> D-Ribose 5-phosphate + D-Xylulose 5-phosphate (R01641, EC 2.2.1.1). Catalysed by transketolase: Ga0123462_0769.
(12) D-Ribose 5-phosphate <=> D-Ribulose 5-phosphate (R01056, EC 5.3.1.6). Catalysed by ribose 5-phosphate isomerase A: Ga0123462_1555.
(13) From the product of step 11: D-Xylulose 5-phosphate <=> D-Ribulose 5-phosphate. D-Ribulose 5-phosphate <=> D-Xylulose 5-phosphate (R01529, EC 5.1.3.1). Catalysed by ribulose-phosphate 3-epimerase: Ga0123462_1366.
(14) D-Ribulose 5-phosphate => D-Ribulose 1,5-bisphosphate. ATP + D-Ribulose 5-phosphate <=> ADP + D-Ribulose 1,5-bisphosphate (R01523, EC 2.7.1.19). Catalysed by phosphoribulokinase: Ga0123462_2283.

[Reaction sequence 2]
(1) beta-D-Glucose 6-phosphate => D-Glucono-1,5-lactone 6-phosphate. beta-D-Glucose 6-phosphate + NADP+ <=> D-Glucono-1,5-lactone 6-phosphate + NADPH + H+ (R02736, EC 1.1.1.363, 1.1.1.49). Catalysed by glucose-6-phosphate 1-dehydrogenase: Ga0123462_0420. Alternatively: beta-D-Glucose 6-phosphate + NAD+ <=> D-Glucono-1,5-lactone 6-phosphate + NADH + H+ (R10907, EC 1.1.1.363). Catalysed by glucose-6-phosphate 1-dehydrogenase: Ga0123462_0420.
(2) D-Glucono-1,5-lactone 6-phosphate => 6-Phospho-D-gluconate. D-Glucono-1,5-lactone 6-phosphate + H2O <=> 6-Phospho-D-gluconate (R02035, EC 3.1.1.31). Catalysed by 6-phosphogluconolactonase: Ga0123462_0419.
(3) 6-Phospho-D-gluconate => D-Ribulose 5-phosphate. 6-Phospho-D-gluconate + NADP+ <=> D-Ribulose 5-phosphate + CO2 + NADPH + H+ (R01528, EC 1.1.1.44). Catalysed by 6-phosphogluconate dehydrogenase: Ga0123462_0421. Alternatively: 6-Phospho-D-gluconate + NAD+ <=> D-Ribulose 5-phosphate + CO2 + NADH + H+ (R10221, EC 1.1.1.343). Catalysed by 6-phosphogluconate dehydrogenase: Ga0123462_0421.
(4) D-Ribulose 5-phosphate <=> D-Xylulose 5-phosphate. Reaction R01529 (Ga0123462_1366), as in step 13 of reaction sequence 1.
(5) From the product of step 3: D-Ribulose 5-phosphate <=> D-Ribose 5-phosphate. Reaction R01056 (Ga0123462_1555), as in step 12 of reaction sequence 1.
(6) D-Ribose 5-phosphate + D-Xylulose 5-phosphate <=> Sedoheptulose 7-phosphate + D-Glyceraldehyde 3-phosphate. Reaction R01641 (Ga0123462_0769), as in step 11 of reaction sequence 1.
(7) Sedoheptulose 7-phosphate + D-Glyceraldehyde 3-phosphate <=> D-Erythrose 4-phosphate + D-Fructose 6-phosphate. Reaction R08575 (Ga0123462_2152), as in step 9 of reaction sequence 1.
(8) D-Erythrose 4-phosphate + D-Xylulose 5-phosphate <=> D-Fructose 6-phosphate + D-Glyceraldehyde 3-phosphate. Reaction R01067 (Ga0123462_0769), as in step 7 of reaction sequence 1.
(9) D-Fructose 6-phosphate <=> alpha-D-Glucose 6-phosphate. alpha-D-Glucose 6-phosphate <=> D-Fructose 6-phosphate (R13199, EC 5.3.1.9). Catalysed by glucose-6-phosphate isomerase: Ga0123462_0782.
(10) alpha-D-Glucose 6-phosphate <=> beta-D-Glucose 6-phosphate (R02739, EC 5.3.1.9). Catalysed by glucose-6-phosphate isomerase: Ga0123462_0782.

[Reaction sequence 3]
(1) alpha-D-Glucose => alpha-D-Glucose 6-phosphate. ATP + alpha-D-Glucose <=> ADP + alpha-D-Glucose 6-phosphate (R01786, EC 2.7.1.2). Catalysed by glucokinase: Ga0123462_0780.
(2) alpha-D-Glucose 6-phosphate <=> D-Fructose 6-phosphate. Reaction R13199 (Ga0123462_0782), as in step 9 of reaction sequence 2.
(3) D-Fructose 6-phosphate => D-Fructose 1,6-bisphosphate. ATP + D-Fructose 6-phosphate <=> ADP + D-Fructose 1,6-bisphosphate (R00756, EC 2.7.1.11). Catalysed by ATP-dependent phosphofructokinase / diphosphate-dependent phosphofructokinase: Ga0123462_0772.
(4) D-Fructose 1,6-bisphosphate <=> Glycerone phosphate + D-Glyceraldehyde 3-phosphate. Reaction R01068 (Ga0123462_0765), as in step 5 of reaction sequence 1.
(5) Glycerone phosphate <=> D-Glyceraldehyde 3-phosphate. Reaction R01015 (Ga0123462_0019), as in step 4 of reaction sequence 1.
(6) D-Glyceraldehyde 3-phosphate <=> 3-Phospho-D-glyceroyl phosphate. Reaction R01061 (Ga0123462_0768), as in step 3 of reaction sequence 1.
(7) 3-Phospho-D-glyceroyl phosphate <=> 3-Phospho-D-glycerate. Reaction R01512 (Ga0123462_0767), as in step 2 of reaction sequence 1.
(8) 3-Phospho-D-glycerate <=> 2-Phospho-D-glycerate. 2-Phospho-D-glycerate <=> 3-Phospho-D-glycerate (R01518, EC 5.4.2.12). Catalysed by 2,3-bisphosphoglycerate-independent phosphoglycerate mutase: Ga0123462_0328.
(9) 2-Phospho-D-glycerate <=> Phosphoenolpyruvate. 2-Phospho-D-glycerate <=> Phosphoenolpyruvate + H2O (R00658, EC 4.2.1.11). Catalysed by enolase 1/2/3: Ga0123462_0447.
(10) Phosphoenolpyruvate => Pyruvate. ATP + Pyruvate <=> ADP + Phosphoenolpyruvate (R00200, EC 2.7.1.40). Catalysed by pyruvate kinase: Ga0123462_0766.

[Reaction sequence 4]
(1) Acetyl-CoA + Oxaloacetate <=> Citrate. Citrate + CoA <=> Acetyl-CoA + H2O + Oxaloacetate (R00351, EC 2.3.3.1, 2.3.3.5). Catalysed by citrate synthase: Ga0123462_2255; 2-methylcitrate synthase: Ga0123462_0258.
(2) Citrate => Isocitrate. Citrate <=> cis-Aconitate + H2O (R01325, EC 4.2.1.3). Catalysed by aconitate hydratase A / 2-methylisocitrate dehydratase: Ga0123462_0356. Then: Isocitrate <=> cis-Aconitate + H2O (R01900, EC 4.2.1.3). Catalysed by aconitate hydratase A / 2-methylisocitrate dehydratase: Ga0123462_0356. Alternatively: Citrate <=> Isocitrate (R01324, EC 4.2.1.3). Catalysed by aconitate hydratase A / 2-methylisocitrate dehydratase: Ga0123462_0356.
(3) Isocitrate => 2-Oxoglutarate. Isocitrate + NADP+ <=> Oxalosuccinate + NADPH + H+ (R01899, EC 1.1.1.42). Catalysed by isocitrate dehydrogenase: Ga0123462_0978, Ga0123462_1158. Then: Oxalosuccinate <=> 2-Oxoglutarate + CO2 (R00268, EC 1.1.1.42). Catalysed by isocitrate dehydrogenase: Ga0123462_0978, Ga0123462_1158. Alternatively: Isocitrate + NADP+ <=> 2-Oxoglutarate + CO2 + NADPH + H+ (R00267, EC 1.1.1.42). Catalysed by isocitrate dehydrogenase: Ga0123462_0978, Ga0123462_1158.
(4) 2-Oxoglutarate + Enzyme N6-(lipoyl)lysine => [Dihydrolipoyllysine-residue succinyltransferase] S-succinyldihydrolipoyllysine. 2-Oxoglutarate + Thiamin diphosphate <=> 3-Carboxy-1-hydroxypropyl-ThPP + CO2 (R00621, EC 1.2.4.2). Catalysed by 2-oxoglutarate dehydrogenase E1 component: Ga0123462_0603. Then: 3-Carboxy-1-hydroxypropyl-ThPP + Enzyme N6-(lipoyl)lysine <=> [Dihydrolipoyllysine-residue succinyltransferase] S-succinyldihydrolipoyllysine + Thiamin diphosphate (R03316, EC 1.2.4.2). Catalysed by 2-oxoglutarate dehydrogenase E1 component: Ga0123462_0603. Alternatively: 2-Oxoglutarate + Enzyme N6-(lipoyl)lysine <=> [Dihydrolipoyllysine-residue succinyltransferase] S-succinyldihydrolipoyllysine + CO2 (R01700, EC 1.2.4.2). Catalysed by 2-oxoglutarate dehydrogenase E1 component: Ga0123462_0603.
(5) [Dihydrolipoyllysine-residue succinyltransferase] S-succinyldihydrolipoyllysine => Succinyl-CoA + Enzyme N6-(dihydrolipoyl)lysine. Succinyl-CoA + Enzyme N6-(dihydrolipoyl)lysine <=> CoA + [Dihydrolipoyllysine-residue succinyltransferase] S-succinyldihydrolipoyllysine (R02570, EC 2.3.1.61). Catalysed by 2-oxoglutarate dehydrogenase E2 component (dihydrolipoamide succinyltransferase): Ga0123462_0604.
(6) Enzyme N6-(dihydrolipoyl)lysine => Enzyme N6-(lipoyl)lysine. Enzyme N6-(dihydrolipoyl)lysine + NAD+ <=> Enzyme N6-(lipoyl)lysine + NADH + H+ (R07618, EC 1.8.1.4). Catalysed by dihydrolipoyl dehydrogenase: Ga0123462_0186.
(7) Succinyl-CoA <=> Succinate. ATP + Succinate + CoA <=> ADP + Orthophosphate + Succinyl-CoA (R00405, EC 6.2.1.5). Catalysed by succinyl-CoA synthetase alpha subunit: Ga0123462_0966; succinyl-CoA synthetase beta subunit: Ga0123462_0965.
(8) Succinate <=> Fumarate. Quinone + Succinate <=> Hydroquinone + Fumarate (R02164, EC 1.3.5.1). Catalysed by succinate dehydrogenase flavoprotein subunit: Ga0123462_1370; succinate dehydrogenase iron-sulfur subunit: Ga0123462_1369; succinate dehydrogenase cytochrome b subunit: Ga0123462_1372; succinate dehydrogenase membrane anchor subunit: Ga0123462_1371.
(9) Fumarate <=> (S)-Malate. (S)-Malate <=> Fumarate + H2O (R01082, EC 4.2.1.2). Catalysed by fumarate hydratase, class II: Ga0123462_0873.
(10) (S)-Malate <=> Oxaloacetate. (S)-Malate + NAD+ <=> Oxaloacetate + NADH + H+ (R00342, EC 1.1.1.37). Catalysed by malate dehydrogenase: Ga0123462_0964.

[Reaction sequence 5]
(1) Glycine + Lipoylprotein <=> [Protein]-S8-aminomethyldihydrolipoyllysine + CO2 (R03425, EC 1.4.4.2). Catalysed by glycine cleavage system P protein (glycine dehydrogenase) subunit 1: Ga0123462_2196; glycine cleavage system P protein (glycine dehydrogenase) subunit 2: Ga0123462_2197.
(2) [Protein]-S8-aminomethyldihydrolipoyllysine + Tetrahydrofolate <=> Dihydrolipoylprotein + 5,10-Methylenetetrahydrofolate + Ammonia (R04125, EC 2.1.2.10). Catalysed by glycine cleavage system T protein (aminomethyltransferase): Ga0123462_2194.
(3) Dihydrolipoylprotein => Lipoylprotein. Dihydrolipoylprotein + NAD+ <=> Lipoylprotein + NADH + H+ (R03815, EC 1.8.1.4). Catalysed by dihydrolipoyl dehydrogenase: Ga0123462_0186.
(4) From the substrate of step 2: Glycine + Tetrahydrofolate => Ammonia + 5,10-Methylenetetrahydrofolate. Glycine + Tetrahydrofolate + NAD+ <=> 5,10-Methylenetetrahydrofolate + Ammonia + CO2 + NADH + H+ (R01221, EC 1.4.1.27). Catalysed by glycine cleavage system P protein (glycine dehydrogenase) subunit 1: Ga0123462_2196; glycine cleavage system P protein (glycine dehydrogenase) subunit 2: Ga0123462_2197; dihydrolipoyl dehydrogenase: Ga0123462_0186; glycine cleavage system T protein (aminomethyltransferase): Ga0123462_2194; glycine cleavage system H protein: Ga0123462_2195.

[Reaction sequence 6]
(1) 3-Phospho-D-glycerate => 3-Phosphonooxypyruvate. 3-Phospho-D-glycerate + NAD+ <=> 3-Phosphonooxypyruvate + NADH + H+ (R01513, EC 1.1.1.95). Catalysed by D-3-phosphoglycerate dehydrogenase / 2-oxoglutarate reductase: Ga0123462_1163.
(2) 3-Phosphonooxypyruvate => O-Phospho-L-serine. O-Phospho-L-serine + 2-Oxoglutarate <=> 3-Phosphonooxypyruvate + L-Glutamate (R04173, EC 2.6.1.52). Catalysed by phosphoserine aminotransferase: Ga0123462_1428.
(3) O-Phospho-L-serine => L-Serine. O-Phospho-L-serine + H2O <=> L-Serine + Orthophosphate (R00582, EC 3.1.3.3). Catalysed by phosphoserine phosphatase: Ga0123462_0472.

[Reaction sequence 7]
(1) Pyruvate + Thiamin diphosphate => 2-(alpha-Hydroxyethyl)thiamine diphosphate. Pyruvate + Thiamin diphosphate <=> 2-(alpha-Hydroxyethyl)thiamine diphosphate + CO2 (R00014, EC 1.2.4.1). Catalysed by pyruvate dehydrogenase E1 component subunit alpha: Ga0123462_0183; pyruvate dehydrogenase E1 component subunit beta: Ga0123462_0184.
(2) 2-(alpha-Hydroxyethyl)thiamine diphosphate + Enzyme N6-(lipoyl)lysine <=> [Dihydrolipoyllysine-residue acetyltransferase] S-acetyldihydrolipoyllysine + Thiamin diphosphate (R03270, EC 1.2.4.1). Catalysed by pyruvate dehydrogenase E1 component subunit alpha: Ga0123462_0183; pyruvate dehydrogenase E1 component subunit beta: Ga0123462_0184.
(3) [Dihydrolipoyllysine-residue acetyltransferase] S-acetyldihydrolipoyllysine => Acetyl-CoA + Enzyme N6-(dihydrolipoyl)lysine. Acetyl-CoA + Enzyme N6-(dihydrolipoyl)lysine <=> CoA + [Dihydrolipoyllysine-residue acetyltransferase] S-acetyldihydrolipoyllysine (R02569, EC 2.3.1.12). Catalysed by pyruvate dehydrogenase E2 component (dihydrolipoyllysine-residue acetyltransferase): Ga0123462_0185.
* Alternative to steps 1-3: Pyruvate => Acetyl-CoA. Pyruvate + CoA + NAD+ <=> Acetyl-CoA + CO2 + NADH + H+ (R00209, EC 1.2.1.104). Catalysed by pyruvate dehydrogenase E1 component subunit alpha: Ga0123462_0183; pyruvate dehydrogenase E1 component subunit beta: Ga0123462_0184; dihydrolipoyl dehydrogenase: Ga0123462_0186; pyruvate dehydrogenase E2 component (dihydrolipoyllysine-residue acetyltransferase): Ga0123462_0185. Alternatively: 2 Reduced ferredoxin + Acetyl-CoA + CO2 + 2 H+ <=> 2 Oxidized ferredoxin + Pyruvate + CoA (R01196, EC 1.2.7.1). Catalysed by pyruvate ferredoxin oxidoreductase alpha subunit: Ga0123462_1594; pyruvate ferredoxin oxidoreductase beta subunit: Ga0123462_1595; pyruvate ferredoxin oxidoreductase gamma subunit: Ga0123462_1593; pyruvate-ferredoxin/flavodoxin oxidoreductase: Ga0123462_0190, Ga0123462_0817. Alternatively: Pyruvate + CoA + Oxidized flavodoxin <=> Acetyl-CoA + CO2 + Reduced flavodoxin (R10866, EC 1.2.8.1). Catalysed by pyruvate-ferredoxin/flavodoxin oxidoreductase: Ga0123462_0190, Ga0123462_0817.
(4) Enzyme N6-(dihydrolipoyl)lysine => Enzyme N6-(lipoyl)lysine. Reaction R07618 (Ga0123462_0186), as in step 6 of reaction sequence 4.

[Reaction sequence 8]
(1) L-Serine => O-Acetyl-L-serine. L-Serine + Acetyl-CoA <=> O-Acetyl-L-serine + CoA (R00586, EC 2.3.1.30). Catalysed by serine O-acetyltransferase: Ga0123462_0295.
(2) O-Acetyl-L-serine + Hydrogen sulfide => L-Cysteine. O-Acetyl-L-serine + Hydrogen sulfide <=> L-Cysteine + Acetate (R00897, EC 2.5.1.47). Catalysed by cysteine synthase: Ga0123462_0401.

[Reaction sequence 9]
(1) Acetyl-CoA <=> Acetyl phosphate. Acetyl-CoA + Orthophosphate <=> CoA + Acetyl phosphate (R00230, EC 2.3.1.8). Catalysed by phosphate acetyltransferase: Ga0123462_1644.
(2) Acetyl phosphate <=> Acetate. ATP + Acetate <=> ADP + Acetyl phosphate (R00315, EC 2.7.2.1). Catalysed by acetate kinase: Ga0123462_1645.

[Reaction sequence 10]
(1) (S)-Malate <=> Pyruvate + CO2. (S)-Malate + NADP+ <=> Pyruvate + CO2 + NADPH + H+ (R00216, EC 1.1.1.40). Catalysed by malate dehydrogenase (oxaloacetate-decarboxylating)(NADP+): Ga0123462_0313.
(2) Pyruvate => Phosphoenolpyruvate. ATP + Pyruvate + Orthophosphate <=> AMP + Phosphoenolpyruvate + Diphosphate (R00206, EC 2.7.9.1). Catalysed by pyruvate, orthophosphate dikinase: Ga0123462_0894.

[Reaction sequence 11 (genes listed for only part of it)]
(1) Acetyl-CoA <=> Pyruvate. Reaction R01196 (Ga0123462_1594, Ga0123462_1595, Ga0123462_1593, Ga0123462_0190, Ga0123462_0817), as in the alternative to steps 1-3 of reaction sequence 7. Alternatively: Reaction R10866 (Ga0123462_0190, Ga0123462_0817), as in the alternative to steps 1-3 of reaction sequence 7.
(2) Pyruvate => Phosphoenolpyruvate. ATP + Pyruvate + H2O <=> AMP + Phosphoenolpyruvate + Orthophosphate (R00199, EC 2.7.9.2). Catalysed by pyruvate, water dikinase: Ga0123462_1444, Ga0123462_1449. Alternatively: Reaction R00206 (Ga0123462_0894), as in step 2 of reaction sequence 10.
(3) Phosphoenolpyruvate => Oxaloacetate. Reaction R00345. No gene is listed for this step.
* Alternative to steps 2-3: Pyruvate => Oxaloacetate. ATP + Pyruvate + HCO3- <=> ADP + Orthophosphate + Oxaloacetate (R00344, EC 6.4.1.1). Catalysed by pyruvate carboxylase subunit A: Ga0123462_1514; pyruvate carboxylase subunit B: Ga0123462_1515.
(4) Oxaloacetate <=> (S)-Malate. Reaction R00342 (Ga0123462_0964), as in step 10 of reaction sequence 4.
(5) (S)-Malate <=> Fumarate. Reaction R01082 (Ga0123462_0873), as in step 9 of reaction sequence 4.
(6) Fumarate <=> Succinate. Reaction R02164 (Ga0123462_1370, Ga0123462_1369, Ga0123462_1372, Ga0123462_1371), as in step 8 of reaction sequence 4.
(7) Succinate <=> Succinyl-CoA. Reaction R00405 (Ga0123462_0966, Ga0123462_0965), as in step 7 of reaction sequence 4.
(8) Succinyl-CoA <=> 2-Oxoglutarate. Reaction R01197. No gene is listed for this step.
(9) 2-Oxoglutarate <=> Isocitrate. Reaction R00267 (Ga0123462_0978, Ga0123462_1158), as in step 3 of reaction sequence 4.
(10) Isocitrate => cis-Aconitate. Reaction R01900 (Ga0123462_0356), as in step 2 of reaction sequence 4.
(11) cis-Aconitate => Citrate. Reaction R01325 (Ga0123462_0356), as in step 2 of reaction sequence 4.
(12) Citrate => (3S)-Citryl-CoA. Reaction R01322. No gene is listed for this step.
(13) (3S)-Citryl-CoA => Oxaloacetate + Acetyl-CoA. Reaction R00354. No gene is listed for this step.

[Reaction sequence 12 (genes listed for only part of it)]
(1) D-Ribulose 1,5-bisphosphate => 2-Phosphoglycolate + 3-Phospho-D-glycerate. D-Ribulose 1,5-bisphosphate + Oxygen <=> 3-Phospho-D-glycerate + 2-Phosphoglycolate (R03140, EC 4.1.1.39). Catalysed by ribulose-bisphosphate carboxylase large chain: Ga0123462_0891.
(2) 2-Phosphoglycolate => Glycolate. Reaction R01334. No gene is listed for this step.
(3) Glycolate + Oxygen => Glyoxylate + Hydrogen peroxide. Reaction R00475. No gene is listed for this step.
(4) Hydrogen peroxide => Oxygen. Reaction R00009. No gene is listed for this step.
(5) From the product of step 3: Glyoxylate + L-Glutamate => 2-Oxoglutarate + Glycine. Glycine + 2-Oxoglutarate <=> Glyoxylate + L-Glutamate (R00372, EC 2.6.1.44). Catalysed by alanine-glyoxylate transaminase / serine-glyoxylate transaminase / serine-pyruvate transaminase: Ga0123462_1326.
* Alternative to step 5: Glyoxylate => Glycine. L-Alanine + Glyoxylate <=> Pyruvate + Glycine (R00369, EC 2.6.1.44). Catalysed by alanine-glyoxylate transaminase / serine-glyoxylate transaminase / serine-pyruvate transaminase: Ga0123462_1326.
(6) Glycine => L-Serine. 5,10-Methylenetetrahydrofolate + Glycine + H2O <=> Tetrahydrofolate + L-Serine (R00945, EC 2.1.2.1). Catalysed by glycine hydroxymethyltransferase: Ga0123462_1312.
(7) L-Serine + Glyoxylate <=> Hydroxypyruvate + Glycine (R00588, EC 2.6.1.45). Catalysed by alanine-glyoxylate transaminase / serine-glyoxylate transaminase / serine-pyruvate transaminase: Ga0123462_1326.
(8) Hydroxypyruvate => D-Glycerate. Reaction R01388 or R01392. No gene is listed for this step.
(9) D-Glycerate => 3-Phospho-D-glycerate. ATP + D-Glycerate <=> ADP + 3-Phospho-D-glycerate (R01514, EC 2.7.1.31). Catalysed by D-glycerate 3-kinase: Ga0123462_1092.
(10) From the product of step 7: Glycine => Ammonia. Reaction R01221 (Ga0123462_2196, Ga0123462_2197, Ga0123462_0186, Ga0123462_2194, Ga0123462_2195), as in step 4 of reaction sequence 5.

[Further reactions]
* Acetyl-CoA => Malonyl-CoA. ATP + Acetyl-CoA + HCO3- <=> ADP + Orthophosphate + Malonyl-CoA (R00742, EC 6.4.1.2). Catalysed by acetyl-CoA carboxylase, biotin carboxylase subunit: Ga0123462_0998; acetyl-CoA carboxylase carboxyl transferase subunit alpha: Ga0123462_0232; acetyl-CoA carboxylase carboxyl transferase subunit beta: Ga0123462_2243; acetyl-CoA carboxylase biotin carboxyl carrier protein: Ga0123462_0999.
* 3-Hydroxypropionyl-CoA => Propenoyl-CoA. 3-Hydroxypropionyl-CoA <=> Propenoyl-CoA + H2O (R03045, EC 4.2.1.17). Catalysed by 3-hydroxyacyl-CoA dehydrogenase / enoyl-CoA hydratase / 3-hydroxybutyryl-CoA epimerase: Ga0123462_0669.
* Crotonoyl-CoA <=> (S)-3-Hydroxybutanoyl-CoA. (S)-3-Hydroxybutanoyl-CoA <=> Crotonoyl-CoA + H2O (R03026, EC 4.2.1.17). Catalysed by 3-hydroxyacyl-CoA dehydrogenase / enoyl-CoA hydratase / 3-hydroxybutyryl-CoA epimerase: Ga0123462_0669.
* (S)-3-Hydroxybutanoyl-CoA <=> Acetoacetyl-CoA. (S)-3-Hydroxybutanoyl-CoA + NAD+ <=> Acetoacetyl-CoA + NADH + H+ (R01975, EC 1.1.1.35). Catalysed by 3-hydroxyacyl-CoA dehydrogenase / enoyl-CoA hydratase / 3-hydroxybutyryl-CoA epimerase: Ga0123462_0669.
* Acetate => Acetyl-CoA. ATP + Acetate + CoA <=> AMP + Diphosphate + Acetyl-CoA (R00235, EC 6.2.1.1). Catalysed by acetyl-CoA synthetase: Ga0123462_0103.
* 10-Formyltetrahydrofolate => 5,10-Methenyltetrahydrofolate. 5,10-Methenyltetrahydrofolate + H2O <=> 10-Formyltetrahydrofolate + H+ (R01655, EC 3.5.4.9). Catalysed by methylenetetrahydrofolate dehydrogenase (NADP+) / methenyltetrahydrofolate cyclohydrolase: Ga0123462_2193.
* 5,10-Methenyltetrahydrofolate => 5,10-Methylenetetrahydrofolate. 5,10-Methylenetetrahydrofolate + NADP+ <=> 5,10-Methenyltetrahydrofolate + NADPH (R01220, EC 1.5.1.5). Catalysed by methylenetetrahydrofolate dehydrogenase (NADP+) / methenyltetrahydrofolate cyclohydrolase: Ga0123462_2193.
* 5,10-Methylenetetrahydrofolate => 5-Methyltetrahydrofolate. 5-Methyltetrahydrofolate + NAD+ <=> 5,10-Methylenetetrahydrofolate + NADH + H+ (R07168, EC 1.5.1.54). Catalysed by methylenetetrahydrofolate reductase (NADH): Ga0123462_0261.
* Trimethylamine => 2-(Methylthio)ethanesulfonate. Trimethylamine + Coenzyme M <=> 2-(Methylthio)ethanesulfonate + Dimethylamine (R09124, EC 2.1.1.247, 2.1.1.250). Catalysed by trimethylamine corrinoid protein: Ga0123462_2044.
* D-Ribose 5-phosphate <=> 5-Phospho-alpha-D-ribose 1-diphosphate. ATP + D-Ribose 5-phosphate <=> AMP + 5-Phospho-alpha-D-ribose 1-diphosphate (R01049, EC 2.7.6.1). Catalysed by ribose-phosphate pyrophosphokinase: Ga0123462_0495, Ga0123462_0808.
* 2-Oxoglutarate <=> L-Glutamate. L-Glutamate + NADP+ + H2O <=> 2-Oxoglutarate + Ammonia + NADPH + H+ (R00248, EC 1.4.1.3). Catalysed by glutamate dehydrogenase (NAD(P)+): Ga0123462_1592.
* (Z)-But-2-ene-1,2,3-tricarboxylate <=> (2S,3R)-3-Hydroxybutane-1,2,3-tricarboxylate. (2S,3R)-3-Hydroxybutane-1,2,3-tricarboxylate <=> (Z)-But-2-ene-1,2,3-tricarboxylate + H2O (R04425, EC 4.2.1.99). Catalysed by aconitate hydratase A / 2-methylisocitrate dehydratase: Ga0123462_0356.
* 2-Oxoglutarate => Succinyl-CoA. 2-Oxoglutarate + CoA + NAD+ <=> Succinyl-CoA + CO2 + NADH + H+ (R08549, EC 1.2.1.105). Catalysed by 2-oxoglutarate dehydrogenase E1 component: Ga0123462_0603; dihydrolipoyl dehydrogenase: Ga0123462_0186; 2-oxoglutarate dehydrogenase E2 component (dihydrolipoamide succinyltransferase): Ga0123462_0604.
* alpha-D-Glucose 6-phosphate <=> beta-D-Fructose 6-phosphate (R02740, EC 5.3.1.9). Catalysed by glucose-6-phosphate isomerase: Ga0123462_0782.
* L-Serine => Ammonia + Pyruvate. L-Serine <=> Pyruvate + Ammonia (R00220, EC 4.3.1.19). Catalysed by threonine dehydratase: Ga0123462_1238, Ga0123462_1591.

Name of this pathway: Carbon metabolism - Mariprofundus ferrinatatus
KEGG pathway mfn01200
Class: Pathway map

[Modules complete in this genome]
* Serine biosynthesis, glycerate-3P => serine (M00020)
* Cysteine biosynthesis, serine => cysteine (M00021)
* Citrate cycle, first carbon oxidation, oxaloacetate => 2-oxoglutarate (M00010)
* Citrate cycle, second carbon oxidation, 2-oxoglutarate => oxaloacetate (M00011)
* Glycolysis, core module involving three-carbon compounds (M00002)
* Pentose phosphate pathway (Pentose phosphate cycle) (M00004)
* PRPP biosynthesis, ribose-5P => PRPP (M00005)
* Pentose phosphate pathway, oxidative phase, glucose-6P => ribulose-5P (M00006)
* Glycolysis (Embden-Meyerhof pathway), glucose => pyruvate (M00001)
* Pentose phosphate pathway, non-oxidative phase, fructose-6P => ribose-5P (M00007)
* Citrate cycle (TCA cycle, Krebs cycle) (M00009)
* Glycine cleavage system (M00621)
* Phosphate acetyltransferase-acetate kinase pathway, acetyl-CoA => acetate (M00579)
* Pyruvate oxidation, pyruvate => acetyl-CoA (M00307)
* Reductive pentose phosphate cycle (Calvin cycle) (M00165)
* CAM (Crassulacean acid metabolism), light (M00169)
